v4.1.2 (Halion1/dFBA-Y.lipo), a genome-scale metabolic model of Yarrowia lipolytica: subsystems with one or two reactions

- H2O + FMN => phosphate + riboflavin in the extracellular. acid phosphatase (secreted) (EC 3.1.3.2), encoded by YALI0C06930g. PMID 13405892. Reaction curated in iYali4.0
Subsystem: Cell cycle - yeast

- ATP + bicarbonate + urea => ADP + H+ + phosphate + urea-1-carboxylic acid in the cytoplasm. urea carboxylase (EC 3.5.1.54, 6.3.4.6), encoded by YALI0B14619g or YALI0E07271g or YALI0E35156g.
- 3 H+ + H2O + urea-1-carboxylic acid => 2 ammonium + 2 CO2 in the cytoplasm. allophanate hydrolase (EC 3.5.1.54, 6.3.4.6), encoded by YALI0B14619g or YALI0E07271g or YALI0E35156g.
Subsystem: Atrazine degradation

- beta-D-mannosyldiacetylchitobiosyldiphosphodolichol + GDP-alpha-D-mannose => alpha-D-mannosyl-beta-D-mannosyldiacetylchitobiosyldiphosphodolichol + GDP + H+ in the Golgi. alpha 1,2-mannosyltransferase (EC 2.4.1.-), encoded by YALI0A06589g or YALI0B01672g or YALI0E01892g or YALI0F25817g. PMID 14752117, 21623372, 8631921, 9020857.
- dolichyl D-mannosyl phosphate => dolichyl phosphate + H+ + mannan in the endoplasmic reticulum. dolichyl-phosphate-mannose--protein mannosyltransferase (EC 2.4.1.109), encoded by YALI0E09493g or (YALI0C23969g and YALI0D07370g). Reaction included due to orthology and bidirectional BLAST with S. cerevisiae gene, added by getModelFromHomology, manual curated grRules
Subsystem: Other types of O-glycan biosynthesis

- beta-D-mannosyldiacetylchitobiosyldiphosphodolichol + GDP-alpha-D-mannose => alpha-D-mannosyl-beta-D-mannosyldiacetylchitobiosyldiphosphodolichol + GDP + H+ in the Golgi. alpha 1,2-mannosyltransferase (EC 2.4.1.-), encoded by YALI0A06589g or YALI0B01672g or YALI0E01892g or YALI0F25817g. PMID 14752117, 21623372, 8631921, 9020857.
- GDP-alpha-D-mannose + N,N'-diacetylchitobiosyldiphosphodolichol => beta-D-mannosyldiacetylchitobiosyldiphosphodolichol + GDP in the cytoplasm. beta-1,4 mannosyltransferase (EC 2.4.1.142), encoded by YALI0E34133g. PMID 6368538. Reaction included due to orthology with S. cerevisiae gene, added by getModelFromHomology
Subsystem: Various types of N-glycan biosynthesis

- choline phosphate + CTP + H+ => CDP-choline + diphosphate in the cytoplasm. choline phosphate cytididyltransferase (EC 2.7.7.15), encoded by YALI0D18271g. Reaction included due to orthology and bidirectional BLAST with S. cerevisiae gene, added by getModelFromHomology
- CTP + H+ + O-phosphoethanolamine => CDP-ethanolamine + diphosphate in the cytoplasm. phosphoethanolamine cytidyltransferase (EC 2.7.7.14), encoded by YALI0C06303g. Reaction included due to orthology with S. cerevisiae gene, added by getModelFromHomology
Subsystem: Phosphonate and phosphinate metabolism

- dolichyl D-mannosyl phosphate => dolichyl phosphate + H+ + mannan in the endoplasmic reticulum. dolichyl-phosphate-mannose--protein mannosyltransferase (EC 2.4.1.109), encoded by YALI0E09493g or (YALI0C23969g and YALI0D07370g). Reaction included due to orthology and bidirectional BLAST with S. cerevisiae gene, added by getModelFromHomology, manual curated grRules
Subsystem: Mannose type O-glycan biosynthesis

- ATP + L-glutamate => ADP + L-gamma-glutamyl phosphate in the cytoplasm. glutamate 5-kinase (EC 2.7.2.11), encoded by YALI0A19206g. Reaction included due to orthology and bidirectional BLAST with S. cerevisiae gene, added by getModelFromHomology
- H+ + L-gamma-glutamyl phosphate + NADPH => L-glutamic 5-semialdehyde + NADP(+) + phosphate in the cytoplasm. glutamate-5-semialdehyde dehydrogenase (EC 1.2.1.41), encoded by YALI0E30481g. Reaction included due to orthology and bidirectional BLAST with S. cerevisiae gene, added by getModelFromHomology
Subsystem: Carbapenem biosynthesis

- hydrogen peroxide + TRX1 => 2 H2O + TRX1 disulphide in the peroxisome. hydrogen peroxide reductase (thioredoxin) (EC 1.11.1.15), encoded by YALI0E31647g and YALI0E25091g. PMID 14640681. Reaction included due to orthology and bidirectional BLAST with S. cerevisiae gene, added by getModelFromHomology, manual curated grRules
Subsystem: Sulfur relay system

- ATP [cytoplasm] + H+ [cytoplasm] + H2O [cytoplasm] => ADP [cytoplasm] + 2 H+ [Golgi] + phosphate [cytoplasm]. V-ATPase, Golgi (EC 3.1.-.-, 3.6.3.14), encoded by YALI0E27346g and YALI0A09900g and YALI0F24475g and YALI0D00583g and YALI0E16192g and YALI0F09405g and YALI0E11355g and YALI0A11143g and YALI0F16181g and YALI0E09933g and YALI0F15631g and YALI0E31471g and YALI0E08617g. PMID 11278748, 11836511.
- ATP [cytoplasm] + H+ [cytoplasm] + H2O [cytoplasm] => ADP [cytoplasm] + 2 H+ [vacuole] + phosphate [cytoplasm]. V-ATPase, vacuole (EC 3.1.-.-, 3.6.3.14), encoded by YALI0E27346g and YALI0A09900g and YALI0F24475g and YALI0D00583g and YALI0E16192g and YALI0F09405g and YALI0E11355g and YALI0A11143g and YALI0F16181g and YALI0E09933g and YALI0F15631g and YALI0E31471g and YALI0E08617g. PMID 11278748, 11836511.
Subsystem: Phagosome

- H2O + 1-phosphatidyl-1D-myo-inositol 4,5-bisphosphate => H+ + 1D-myo-inositol 1,4,5-trisphosphate + diglyceride in the cytoplasm. PI 4,5-P2 phospholipase C (EC 3.1.4.11), encoded by YALI0C04180g. PMID 17382260. Reaction included due to bidirectional BLAST with S. cerevisiae gene, collapsed lipid metabolism
- H2O + 1-phosphatidyl-1D-myo-inositol 4,5-bisphosphate => 1D-myo-inositol 1,4,5-trisphosphate + H+ + diglyceride in the nucleus. PI 4,5-P2 phospholipase C (EC 3.1.4.11), encoded by YALI0C04180g. PMID 17382260. Reaction included due to bidirectional BLAST with S. cerevisiae gene, collapsed lipid metabolism
Subsystem: AGE-RAGE signaling pathway in diabetic complications

- 1-phosphatidyl-1D-myo-inositol 4,5-bisphosphate [cell envelope] <=> 1-phosphatidyl-1D-myo-inositol 4,5-bisphosphate [cytoplasm]. 1-phosphatidyl-1D-myo-inositol 4,5-bisphosphate transport, cell envelope-cytoplasm, no gene assigned. Collapsed lipid metabolism
- 1-phosphatidyl-1D-myo-inositol 4-phosphate [cell envelope] <=> 1-phosphatidyl-1D-myo-inositol 4-phosphate [cytoplasm]. 1-phosphatidyl-1D-myo-inositol 4-phosphate transport, cell envelope-cytoplasm, no gene assigned. Collapsed lipid metabolism
Subsystem: Transport, envelope

- 1-phosphatidyl-1D-myo-inositol 4,5-bisphosphate [nucleus] <=> 1-phosphatidyl-1D-myo-inositol 4,5-bisphosphate [cytoplasm]. 1-phosphatidyl-1D-myo-inositol 4,5-bisphosphate transport, nucleus-cytoplasm, no gene assigned. Collapsed lipid metabolism
- diglyceride [nucleus] <=> diglyceride [cytoplasm]. diglyceride transport, nucleus-cytoplasm, no gene assigned. Collapsed lipid metabolism
Subsystem: Transport, nucleus

- 1-phosphatidyl-1D-myo-inositol 3,5-bisphosphate [vacuolar membrane] <=> 1-phosphatidyl-1D-myo-inositol 3,5-bisphosphate [cytoplasm]. 1-phosphatidyl-1D-myo-inositol 3,5-bisphosphate transport, vacuolar membrane-cytoplasm, no gene assigned. Collapsed lipid metabolism
Subsystem: Transport, vacuolar membrane

- diglyceride [mitochondrial membrane] <=> diglyceride [cytoplasm]. diglyceride transport, mitochondrial membrane-cytoplasm, no gene assigned. Collapsed lipid metabolism
- linoleoyl-CoA [cytoplasm] <=> linoleoyl-CoA [mitochondrial membrane]. linoleoyl-CoA transport, cytoplasm-mitochondrial membrane, no gene assigned. Manual curation from iYali4
Subsystem: Transport, mitochondrial membrane

- 1-phosphatidyl-1D-myo-inositol [endoplasmic reticulum membrane] <=> 1-phosphatidyl-1D-myo-inositol [nucleus]. 1-phosphatidyl-1D-myo-inositol transport, ER membrane-nucleus, no gene assigned. Collapsed lipid metabolism
Subsystem: Transport, ER membrane to nucleus

- ATP [cytoplasm] + H2O [cytoplasm] + linoleoyl-CoA [cytoplasm] => ADP [cytoplasm] + H+ [cytoplasm] + phosphate [cytoplasm] + linoleoyl-CoA [peroxisome]. fatty acyl-CoA transport via ABC system (C18:2), encoded by YALI0D04246g and YALI0A06655g. Manual curation from iYali4
- linoleate [cytoplasm] <=> linoleate [peroxisome]. octadecenoate (n-C18:1) transport, cytoplasm-peroxisome, encoded by YALI0C04092g. Manual curation from iYali4
Subsystem: Transport, peroxisome

- L-leucine [mitochondrion] => L-leucine [cytoplasm]. Leucine transport, no gene assigned. Manual curation from iYali4
Subsystem: Transport, mitochondrion